ROS detoxification in Staphylococcus aureus M0045
Subsystem of AGORA2 Staphylococcus aureus M0045, a genome-scale metabolic model of Staphylococcus aureus M0045, version 2.01. It holds 3 reactions and 8 genes.

- 2 proton + 2 superoxide => Hydrogen peroxide + O2 in the cytosol. Superoxide Dismutase (EC 1.15.1.1), encoded by (SWI_RS10045 or SWI_RS17555) or (SWI_RS17555 or SWI_RS10045).
- Hydrogen peroxide + Reduced thioredoxin => 2 Water + Oxidized thioredoxin in the cytosol. hydrogen peroxide reductase (thioredoxin) (EC 1.11.1.7), encoded by SWI_RS13330 or SWI_RS15105 or SWI_RS08600 or SWI_RS05715 or SWI_RS13360.
- 2 Hydrogen peroxide => 2 Water + O2 in the cytosol. Hydrogen-Peroxide:Hydrogen-Peroxide Oxidoreductase Ec:1.11.1.6, encoded by SWI_RS16235.